One subsystem of S74_minglc_871_04-11-2021 (andreas-wagner-uzh/community-assembly-2022), a genome-scale metabolic model of an organism or community that the file does not name: 8 reactions.
The model file names no subsystems; reactions are grouped by the subsystem or pathway that their identifiers have in BiGG, VMH, KEGG or MetaCyc, so a group may be only a fragment of its pathway.

1. rxn07763
   NADH + O2 + H+ + Theophylline → H2O + NAD + Formaldehyde + 3-Methylxanthine  (cytosol)

2. rxn07758
   NADPH + O2 + H+ + 3-Methylxanthine → H2O + NADP + Formaldehyde + xan  (cytosol)

3. rxn07753
   NADH + O2 + H+ + Theobromine → H2O + NAD + Formaldehyde + 3-Methylxanthine  (cytosol)

4. rxn07766
   NADPH + O2 + H+ + Theophylline → H2O + NADP + Formaldehyde + 1-Methylxanthine  (cytosol)

5. rxn07759
   NADH + O2 + H+ + 1-Methylxanthine → H2O + NAD + Formaldehyde + xan  (cytosol)

6. rxn07748
   NADPH + O2 + H+ + Paraxanthine → H2O + NADP + Formaldehyde + 7-Methylxanthine  (cytosol)

7. rxn07755
   NADH + O2 + H+ + 7-Methylxanthine → H2O + NAD + Formaldehyde + xan  (cytosol)

8. 7-methylxanthosine ribohydrolase
   H2O + 7-Methylxanthosine → H+ + rib-D + 7-Methylxanthine  (cytosol)

Subsystem: Caffeine metabolism